# Cardiolipin Biosynthesis CL(i-14:0/20:0/a-21:0/i-22:0) (PW248063)

Organism: Homo sapiens
Category: Metabolic

## Description
Cardiolipin (CL) is an important component of the inner mitochondrial membrane where it constitutes about 20% of the total lipid composition. It is essential for the optimal function of numerous enzymes that are involved in mitochondrial energy metabolism (Wikipedia). Cardiolipin biosynthesis occurs mainly in the mitochondria, but there also exists an alternative synthesis route for CDP-diacylglycerol that takes place in the endoplasmic reticulum. This second route may supplement this pathway. All membrane-localized enzymes are coloured dark green in the image. First, dihydroxyacetone phosphate (or glycerone phosphate) from glycolysis is used by the cytosolic enzyme glycerol-3-phosphate dehydrogenase [NAD(+)] to synthesize sn-glycerol 3-phosphate. Second, the mitochondrial outer membrane enzyme glycerol-3-phosphate acyltransferase esterifies an acyl-group to the sn-1 position of sn-glycerol 3-phosphate to form 1-acyl-sn-glycerol 3-phosphate (lysophosphatidic acid or LPA). Third, the enzyme 1-acyl-sn-glycerol-3-phosphate acyltransferase converts LPA into phosphatidic acid (PA or 1,2-diacyl-sn-glycerol 3-phosphate) by esterifying an acyl-group to the sn-2 position of the glycerol backbone. PA is then transferred to the inner mitochondrial membrane to continue cardiolipin synthesis. Fourth, magnesium-dependent phosphatidate cytidylyltransferase catalyzes the conversion of PA into CDP-diacylglycerol. Fifth, CDP-diacylglycerol--glycerol-3-phosphate 3-phosphatidyltransferase synthesizes phosphatidylglycerophosphate (PGP). Sixth, phosphatidylglycerophosphatase and protein-tyrosine phosphatase dephosphorylates PGP to form phosphatidylglycerol (PG). Last, cardiolipin synthase catalyzes the synthesis of cardiolipin by transferring a phosphatidyl group from a second CDP-diacylglycerol to PG. It requires a divalent metal cation cofactor.

## Proteins
Glycerol-3-phosphate dehydrogenase [NAD(+)], cytoplasmic (GPD1, P21695); 1-Acyl-sn-glycerol-3-phosphate acyltransferase epsilon (AGPAT5, Q9NUQ2); Phosphatidate cytidylyltransferase 2 (CDS2, O95674); CDP-diacylglycerol--glycerol-3-phosphate 3-phosphatidyltransferase, mitochondrial (PGS1, Q32NB8); Phosphatidylglycerophosphatase and protein-tyrosine phosphatase 1 (PTPMT1, Q8WUK0); Cardiolipin synthase (CRLS1, Q9UJA2); Glycerol-3-phosphate acyltransferase

## Genes in the diagram
GPAM

## Metabolites
CDP-DG(a-21:0/i-22:0); Coenzyme A; Cytidine monophosphate; Cytidine triphosphate; Dihydroxyacetone phosphate; Eicosanoyl-CoA; Glycerol 3-phosphate; Hydrogen Ion; Isotetradecanoyl-CoA; LysoPA(i-14:0/0:0); NAD; NADH; PG(16:0/16:0); Phosphate; Pyrophosphate; Water

## Reactions among these elements
1. Dihydroxyacetone phosphate + NADH => Glycerol 3-phosphate + NAD; catalysed by Glycerol-3-phosphate dehydrogenase [NAD(+)], cytoplasmic (GPD1)
2. Isotetradecanoyl-CoA + Glycerol 3-phosphate => Coenzyme A + LysoPA(i-14:0/0:0); catalysed by Glycerol-3-phosphate acyltransferase (GPAM)

## References
PMID 16678169, PMID 21173190, PMID 22409430, PMID 18238778